A KEGG organism pathway
Organism: Bacillus cereus G9842 (Prokaryotes > Bacteria > Bacilli > Bacillus)
Projected from a reference pathway through KEGG orthologs, so not all of it need apply to this organism.

Interactions and regulation (reference wiring, genes placed by orthology)
* Orthophosphate is linked to the complex of pstB + pstA/BCG9842_B4585 [pstA] + pstC/BCG9842_B4586 [pstC] + phoX/BCG9842_B4587 [pstS] (relation type not given).
* Orthophosphoric monoester is linked to the complex of BCG9842_B1521 [phnC] + BCG9842_B1523 [phnE]/BCG9842_B1522 [phnE] + BCG9842_B1520 [phnD] (relation type not given).
* Alkanesulfonate is linked to the complex of BCG9842_B2311 [ssuB] + BCG9842_B2313 [ssuC] + BCG9842_B2312 [ssuA] (relation type not given).
* 4-Amino-5-hydroxymethyl-2-methylpyrimidine/N-Formyl-4-amino-5-aminomethyl-2-methylpyrimidine is linked to the complex of BCG9842_B4548 [thiZ] + BCG9842_B4547 [thiX] + BCG9842_B4546 [thiY] (relation type not given).
* L-Aspartate/L-Glutamate/L-Glutamine is linked to the complex of BCG9842_B4662 [peb1A] + BCG9842_B4661 [peb1B]/BCG9842_B4660 [peb1B] + BCG9842_B4663 [peb1C] (relation type not given).
* Hemine is linked to the complex of BCG9842_B2004 [hrtA] + BCG9842_B2003 [hrtB] (relation type not given).
* Bacitracin is linked to the complex of BCG9842_B5000 [bcrA] + BCG9842_B5001 [bcrB] (relation type not given).
* Spermidine/Putrescine is linked to the complex of potA + potB + potC + potD (relation type not given).
* Fe3+ is linked to the complex of BCG9842_B3591 [afuC]/BCG9842_B3969 [afuC] + BCG9842_B3589 [afuB]/BCG9842_B3968 [afuB] + BCG9842_B5572 [afuA]/BCG9842_B3590 [afuA]/BCG9842_B3970 [afuA] (relation type not given).
* Molybdate is linked to the complex of modB + modA (relation type not given).
* L-Cystine is linked to the complex of BCG9842_B4428 [tcyC] + BCG9842_B4429 [tcyB] + BCG9842_B4430 [tcyA] (relation type not given).
* Bacitracin is linked to the complex of BCG9842_B0279 [bceA] + BCG9842_B0280 [bceB] (relation type not given).
* L-Arginine/L-Lysine/L-Histidine is linked to the complex of BCG9842_B0971 [artP] + BCG9842_B0972 [artQ] + BCG9842_B0973 [artR] (relation type not given).
* Maltose/Maltodextrin is linked to BCG9842_B1117 [msmX] (relation type not given).
* Betaine/Choline/L-Proline is linked to the complex of proV2 + BCG9842_B2497 [proW] + BCG9842_B2495 [proX] (relation type not given).
* Betaine/Choline/L-Proline is linked to the complex of proV1 + BCG9842_B3062 [opuC] (relation type not given).
* Galactose oligosaccharide/Cyclomaltodextrin/Maltodextrin is linked to the complex of BCG9842_B1117 [msmX] + malD + malC + BCG9842_B1120 [cycB] (relation type not given).
* L-Valine/L-Leucine/L-Isoleucine is linked to the complex of BCG9842_B3409 [livF] + BCG9842_B3410 [livG] + BCG9842_B3407 [livM] + BCG9842_B3408 [livH] + BCG9842_B3411 [livK] (relation type not given).
* Melibiose/Raffinose/Isomaltotriose is linked to BCG9842_B1117 [msmX] (relation type not given).
* Mannitol/D-Sorbitol is linked to BCG9842_B1117 [msmX] (relation type not given).
* D-Methionine is linked to the complex of BCG9842_B4962 [metN]/BCG9842_B5127 [metN]/BCG9842_B0111 [metN] + BCG9842_B4961 [metI]/BCG9842_B5128 [metI]/BCG9842_B0112 [metI] + BCG9842_B4960 [metQ] group (BCG9842_B4960 [metQ], BCG9842_B5126 [metQ], BCG9842_B0114 [metQ], BCG9842_B0113 [metQ]) (relation type not given).
* Sucrose/Maltose/alpha,alpha-Trehalose is linked to BCG9842_B1117 [msmX] (relation type not given).
* Oligopeptide is linked to the complex of BCG9842_B4104 [oppF] + BCG9842_B4105 [oppD] + BCG9842_B4106 [oppC] + BCG9842_B4107 [oppB] + BCG9842_B4108 [oppA] group (BCG9842_B4108 [oppA], BCG9842_B1624 [oppA], BCG9842_B3278 [oppA], BCG9842_B2433 [oppA], BCG9842_B1621 [oppA], BCG9842_B5110 [oppA], BCG9842_B3475 [oppA], BCG9842_B5107 [oppA], BCG9842_B1623 [oppA]) (relation type not given).
* Cellobiose is linked to BCG9842_B1117 [msmX] (relation type not given).
* alpha-1,5-L-Arabinobiose/alpha-1,5-L-Arabinotriose/alpha-1,5-L-Arabinotetraose is linked to BCG9842_B1117 [msmX] (relation type not given).
* Chitobiose is linked to BCG9842_B1117 [msmX] (relation type not given).
* Manganese is linked to the complex of BCG9842_B2065 [mntA] + BCG9842_B2066 [mntB] + BCG9842_B2067 [mntC] (relation type not given).
* Fe(III)hydroxamate is linked to the complex of BCG9842_B0599 [fhuD] + BCG9842_B0598 [fhuB] (relation type not given).
* D-Glucose/D-Mannose is linked to BCG9842_B1117 [msmX] (relation type not given).
* Adenosine/Inosine/Uridine is linked to the complex of BCG9842_B1409 [bmpA] + BCG9842_B1412 [nupC] + BCG9842_B1410 [nupA] + BCG9842_B1411 [nupB] (relation type not given).
* Zinc cation is linked to the complex of BCG9842_B0837 [znuC] + BCG9842_B0838 [znuB] + BCG9842_B3284 [znuA] (relation type not given).
* AI-2/D-Ribose/D-Xylose is linked to the complex of rbsA + rbsC + rbsB (relation type not given).
* Biotin is linked to BCG9842_B0185 [bioY]/BCG9842_B1580 [bioY] (relation type not given).
* AI-2 is linked to the complex of BCG9842_B2263 [lsrA] + BCG9842_B2265 [lsrD] + BCG9842_B2264 [lsrC] + BCG9842_B2266 [lsrB] (relation type not given).
* Biotin is linked to the complex of BCG9842_B2657 [ecfT]/BCG9842_B5164 [ecfT]/BCG9842_B1913 [ecfT] + BCG9842_B5166 [ecfA1] + BCG9842_B0185 [bioY]/BCG9842_B1580 [bioY] + BCG9842_B5165 [ecfA2] (relation type not given).
* sn-Glycerol 3-phosphate is linked to the complex of BCG9842_B4736 [ugpC] + BCG9842_B4734 [ugpE] + BCG9842_B4735 [ugpA] + BCG9842_B4733 [ugpB] (relation type not given).

Genes
* BCG9842_B2312: putative sulfonate ABC transporter, sulfonate-binding protein [K15553]
* BCG9842_B2313: putative sulfonate ABC transporter, permease protein [K15554]
* BCG9842_B2311: putative sulfonate ABC transporter, ATP-binding protein [K15555; EC 7.6.2.14]
* BCG9842_B4546: putative ABC transporter, substrate-binding protein [K15598]
* BCG9842_B4547: putative ABC transporter, permease protein [K15599]
* BCG9842_B4548: ABC transporter, ATP-binding protein [K15600]
* modA (BCG9842_B5099): molybdenum ABC transporter, molybdenum-binding protein [K02020]
* modB (BCG9842_B5100): molybdate ABC transporter, permease protein [K02018]
* BCG9842_B5572: putative lipoprotein [K02012]
* BCG9842_B3590: putative ABC transporter, substrate-binding protein [K02012]
* BCG9842_B3970: putative iron compound ABC transporter, iron compound-binding protein [K02012]
* BCG9842_B3589: putative ABC transporter, permease protein [K02011]
* BCG9842_B3968: putative iron compound ABC transporter, permease protein [K02011]
* BCG9842_B3591: ABC transporter, ATP-binding protein [K02010; EC 7.2.2.7]
* BCG9842_B3969: ABC transporter, ATP-binding protein [K02010; EC 7.2.2.7]
* potD (BCG9842_B4004): spermidine/putrescine ABC transporter, spermidine/putrescine-binding protein [K11069]
* potC (BCG9842_B4005): spermidine/putrescine ABC transporter, permease protein [K11070]
* potB (BCG9842_B4006): spermidine/putrescine ABC transporter, permease protein [K11071]
* potA (BCG9842_B4007): spermidine/putrescine ABC transporter, ATP-binding protein [K11072; EC 7.6.2.11]
* BCG9842_B2495: putative glycine betaine/L-proline ABC transporter, glycine betaine/L-proline-binding protein [K02002]
* BCG9842_B2497: glycine betaine/L-proline ABC transporter, permease protein [K02001]
* proV2 (BCG9842_B2496): glycine betaine/L-proline ABC transporter, ATP-binding protein [K02000; EC 7.6.2.9]
* BCG9842_B3062: glycine betaine/L-proline ABC transporter, permease and substrate-binding protein [K05845, K05846]
* proV1 (BCG9842_B3063): glycine betaine/L-proline ABC transporter, ATP-binding protein [K05847; EC 7.6.2.9]
* BCG9842_B1117: sugar ABC transporter, ATP-binding protein [K10112; EC 7.5.2.-]
* BCG9842_B1120: putative maltosaccharide ABC transporter, maltosaccharide-binding protein [K15770]
* malC (BCG9842_B1121): maltosaccharide ABC transporter, permease protein [K15771]
* malD (BCG9842_B1122): maltosaccharide ABC transporter, permease protein [K15772]
* BCG9842_B1409: lipoprotein, Bmp family [K07335]
* BCG9842_B1411: sugar ABC transporter, permease protein [K23535]
* BCG9842_B1412: sugar ABC transporter, permease protein [K23536]
* BCG9842_B1410: sugar ABC transporter, ATP-binding protein [K23537]
* rbsB (BCG9842_B4637): ribose ABC transporter, ribose-binding protein [K10439]
* rbsC (BCG9842_B4638): ribose ABC transporter, permease protein [K10440]
* rbsA (BCG9842_B4639): ribose ABC transporter, ATP-binding protein [K10441; EC 7.5.2.7]
* rbsD (BCG9842_B4640): ribose ABC transporter protein [K06726; EC 5.4.99.62]
* BCG9842_B4733: putative glycerol-3-phosphate ABC transporter, glycerol-3-phosphate-binding protein [K05813]
* BCG9842_B4735: putative glycerol-3-phosphate ABC transporter, permease protein [K05814]
* BCG9842_B4734: putative glycerol-3-phosphate ABC transporter, permease protein [K05815]
* BCG9842_B4736: putative glycerol-3-phosphate ABC transporter, ATP-binding protein [K05816; EC 7.6.2.10]
* phoX (BCG9842_B0848): phosphate ABC transporter, phosphate-binding protein [K02040]
* BCG9842_B4587: putative phosphate ABC transporter, phosphate-binding protein [K02040]
* pstC (BCG9842_B0849): phosphate ABC transporter, permease protein [K02037]
* BCG9842_B4586: putative phosphate ABC transporter, permease protein [K02037]
* pstA (BCG9842_B0850): phosphate ABC transporter, permease protein [K02038]
* BCG9842_B4585: putative phosphate ABC transporter, permease protein [K02038]
* pstB (BCG9842_B0851): phosphate ABC transporter, ATP-binding protein [K02036; EC 7.3.2.1]
* BCG9842_B1520: putative phosphonate ABC transporter, phosphonate-binding protein [K02044]
* BCG9842_B1523: phosphonate ABC transporter, permease protein [K02042]
* BCG9842_B1522: phosphonate ABC transporter, permease protein [K02042]
* BCG9842_B1521: phosphonate ABC transporter, ATP-binding protein [K02041; EC 7.3.2.2]
* BCG9842_B4662: amino acid ABC transporter, amino acid-binding protein [K10039]
* BCG9842_B4661: amino acid ABC transporter, permease protein [K10040]
* BCG9842_B4660: amino acid ABC transporter, permease protein [K10040]
* BCG9842_B4663: amino acid ABC transporter, ATP-binding protein [K10041; EC 7.4.2.1]
* BCG9842_B4430: amino acid ABC transporter, amino acid-binding protein [K02424]
* BCG9842_B4429: amino acid ABC transporter, permease protein [K10009]
* BCG9842_B4428: amino acid ABC transporter, ATP-binding protein [K10010; EC 7.4.2.1]
* BCG9842_B0971: amino acid ABC transporter, amino acid-binding protein [K23059]
* BCG9842_B0972: amino acid ABC transporter, permease protein [K17077]
* BCG9842_B0973: amino acid ABC transporter, ATP-binding protein [K23060; EC 7.4.2.1]
* BCG9842_B3411: putative branched-chain amino acid ABC transporter, branched chain amino acid-binding protein [K01999]
* BCG9842_B3408: branched-chain amino acid ABC transporter, permease protein [K01997]
* BCG9842_B3407: branched-chain amino acid ABC transporter, permease protein [K01998]
* BCG9842_B3410: branched-chain amino acid ABC transporter, ATP-binding protein [K01995]
* BCG9842_B3409: branched-chain amino acid ABC transporter, ATP-binding protein [K01996]
* BCG9842_B4960: putative ABC transporter, substrate-binding protein [K02073]
* BCG9842_B5126: putative ABC transporter, substrate-binding protein [K02073]
* BCG9842_B0114: putative ABC transporter, substrate-binding protein [K02073]
* BCG9842_B0113: putative ABC transporter, substrate-binding protein [K02073]
* BCG9842_B4961: ABC transporter, permease protein [K02072]
* BCG9842_B5128: ABC transporter, permease protein [K02072]
* BCG9842_B0112: ABC transporter, permease protein [K02072]
* BCG9842_B4962: ABC transporter, ATP-binding protein [K02071]
* BCG9842_B5127: ABC transporter, ATP-binding protein [K02071]
* BCG9842_B0111: ABC transporter, ATP-binding protein [K02071]
* BCG9842_B4108: oligopeptide-binding protein OppA [K15580]
* BCG9842_B1624: oligopeptide ABC transporter, oligopeptide-binding protein [K15580]
* BCG9842_B3278: putative oligopeptide ABC transporter, oligopeptide-binding protein [K15580]
* BCG9842_B2433: putative oligopeptide ABC transporter, oligopeptide-binding protein [K15580]
* BCG9842_B1621: putative oligopeptide ABC transporter, oligopeptide-binding protein [K15580]
* BCG9842_B5110: oligopeptide ABC transporter, oligopeptide-binding protein [K15580]
* BCG9842_B3475: putative oligopeptide ABC transporter, oligopeptide-binding protein [K15580]
* BCG9842_B5107: putative oligopeptide ABC transporter, oligopeptide-binding protein [K15580]
* BCG9842_B1623: oligopeptide-binding protein OppA [K15580]
* BCG9842_B4107: oligopeptide ABC transporter, permease protein [K15581]
* BCG9842_B4106: oligopeptide ABC transporter, permease protein [K15582]
* BCG9842_B4105: oligopeptide ABC transporter, ATP-binding protein [K15583]
* BCG9842_B4104: oligopeptide ABC transporter, ATP-binding protein [K10823]
* BCG9842_B0599: iron compound ABC transporter, iron compound-binding protein [K23227]
* BCG9842_B0598: iron compound ABC transporter, permease protein [K23228]
* BCG9842_B2067: manganese ABC transporter substrate-binding lipoprotein [K19975]
* BCG9842_B2066: metal ABC transporter, permease protein [K19976]
* BCG9842_B2065: metal ABC transporter, ATP-binding protein [K19973; EC 7.2.2.5]
* BCG9842_B3284: putative adhesion lipoprotein [K09815]
* BCG9842_B0838: putative cation ABC transporter, permease protein [K09816]
* BCG9842_B0837: putative cation ABC transporter, ATP-binding protein [K09817; EC 7.2.2.20]
* BCG9842_B0185: bioY family protein [K03523]
* BCG9842_B1580: bioY family protein [K03523]
* BCG9842_B2657: cobalt transport protein [K16785]
* BCG9842_B5164: cobalt transport protein [K16785]
* BCG9842_B1913: ABC transporter, permease protein [K16785]
* BCG9842_B5166: ABC transporter, ATP-binding protein [K16786; EC 7.-.-.-]
* BCG9842_B5165: ABC transporter, ATP-binding protein [K16787; EC 7.-.-.-]
* BCG9842_B2266: putative sugar ABC transporter, sugar-binding protein [K10555]
* BCG9842_B2264: putative ribose ABC transporter, permease protein [K10556]
* BCG9842_B2265: putative ribose ABC transporter, permease protein [K10557]
* BCG9842_B2263: putative ribose ABC transporter, ATP-binding protein [K10558]
* BCG9842_B2003: putative ABC transporter, permease protein [K09813]
* BCG9842_B2004: ABC transporter, ATP-binding protein [K09814; EC 7.6.2.-]
* BCG9842_B5001: putative bacitracin ABC transporter, permease protein [K19310]
* BCG9842_B5000: putative bacitracin ABC transporter, ATP-binding protein [K19309]
* BCG9842_B0280: ABC transporter, permease component [K11632]
* BCG9842_B0279: efflux ABC transporter, ATP-binding protein [K11631]
* ftsX (BCG9842_B5655): cell division ABC transporter, permease protein FtsX [K09811]
* ftsE (BCG9842_B5654): cell division ABC transporter, ATP-binding protein FtsE [K09812]
* BCG9842_B1048: acetoin transport permease protein [K16919]
* BCG9842_B1049: acetoin transport permease [K16919]
* BCG9842_B1051: ABC transporter, ATP-binding protein [K16921]
* BCG9842_B4432: ABC transporter, permease/ATP-binding protein [K18889]
* BCG9842_B1527: ABC transporter, permease/ATP-binding protein [K18889]
* BCG9842_B4431: ABC transporter, permease/ATP-binding protein [K18890]
* BCG9842_B1528: ABC transporter, transmembrane region [K18890]
* BCG9842_B3367: ABC transporter, permease/ATP-binding protein [K18104; EC 7.6.2.2]
* BCG9842_B2933: ABC transporter, permease/ATP-binding protein [K18887]
* BCG9842_B2932: ABC transporter, permease/ATP-binding protein [K18888]
* BCG9842_B3382: ABC transporter, CydDC cysteine exporter (CydDC-E) family, permease/ATP-binding protein CydC [K16012]
* BCG9842_B3383: transport ATP-binding protein CydC [K16013]
* BCG9842_B2750: nucleotide-binding protein ExpZ [K18231]
* BCG9842_B1690: ABC transporter, ATP-binding protein [K19350]

Compounds on the reference map, across all species
Orthophosphate; L-Glutamate; D-Glucose; Heme; Manganese; Glycine; Zinc cation; L-Alanine; L-Lysine; L-Aspartate; Glutathione; Sulfate; L-Arginine; L-Glutamine; L-Serine; Copper; L-Ornithine; L-Phenylalanine; Urea; Nitrite; Sucrose; sn-Glycerol 3-phosphate; D-Fructose; Oligopeptide; Dipeptide; Choline; Glycerol; Biotin; D-Ribose; L-Leucine; Putrescine; L-Histidine; myo-Inositol; N-Acetyl-D-glucosamine; L-Proline; L-Amino acid; D-Mannose; Cobalt ion; D-Xylose; L-Valine; Cellobiose; L-Threonine; Maltose; Adenosine; Lactose; Nitrate; Taurine; Riboflavin; L-Arabinose; HCO3-; Nickel; Inosine; Uridine; Spermidine; Thiosulfate; Deoxyguanosine; D-Galacturonate; Lipopolysaccharide; Thiamine; Xylitol; Guanosine; Mannitol; L-Isoleucine; 5-Aminolevulinate; Pectate; Cytidine; Carnitine; L-Cystine; Raffinose; Erythritol; Deoxyuridine; Deoxyadenosine; Betaine; D-Sorbitol; D-Methionine; Phospholipid; Deoxycytidine; Choline sulfate; Cyclomaltodextrin; alpha,alpha-Trehalose; Orthophosphoric monoester; Hydroxyproline; Inositol 1-phosphate; 4-Trimethylammoniobutanoate; 4-Amino-5-hydroxymethyl-2-methylpyrimidine; Sodium cation; Cyanate; D-Allose; Phthalate; Xylobiose; Bacitracin; Chitobiose; Nopaline; D-Rhamnose; Xanthosine; Lipoprotein; Maltotriose; Maltodextrin; Oleandomycin; Isomaltotriose; Digalacturonate; 2-Aminoethylphosphonate; Galactose oligosaccharide; Methyl beta-D-galactoside; (E)-4-(Trimethylammonio)but-2-enoate; Octopine; Ciprofloxacin; Melibiose; Deoxyinosine; Vitamin B12; Fe(III)hydroxamate; Fe(III)dicitrate; Fe-enterobactin; Molybdate; Norfloxacin; Capsular polysaccharide; Lipo-oligosaccharide; Teichoic acid; Hemine; Sparfloxacin; Moxifloxacin; Polymyxin B; Colistin sulfate; Fe2+; Fe3+; Alkanesulfonate; Coelichelin; AI-2; Mannopine; Nickel(2+); N-Formyl-4-amino-5-aminomethyl-2-methylpyrimidine; alpha-1,5-L-Arabinobiose; alpha-1,5-L-Arabinotriose; alpha-1,5-L-Arabinotetraose; Aldotetraouronic acid; Tungstate; D-Galactofuranose; S-Methyl-L-cysteine; Maltotetraose

This pathway is ABC transporters - Bacillus cereus G9842.
KEGG pathway bcg02010
Class: Environmental Information Processing > Membrane transport

The ATP-binding cassette (ABC) transporters form one of the largest known protein families, and are widespread in bacteria, archaea, and eukaryotes. They couple ATP hydrolysis to active transport of a wide variety of substrates such as ions, sugars, lipids, sterols, peptides, proteins, and drugs. The structure of a prokaryotic ABC transporter usually consists of three components; typically two integral membrane proteins each having six transmembrane segments, two peripheral proteins that bind and hydrolyze ATP, and a periplasmic (or lipoprotein) substrate-binding protein. Many of the genes for the three components form operons as in fact observed in many bacterial and archaeal genomes. On the other hand, in a typical eukaryotic ABC transporter, the membrane spanning protein and the ATP-binding protein are fused, forming a multi-domain protein with the membrane-spanning domain (MSD) and the nucleotide-binding domain (NBD).
